A KEGG organism pathway
Organism: Streptomyces sp. ICC4 (Prokaryotes > Bacteria > Actinomycetota > Streptomyces)
The steps and any description are KEGG's general ones. This genome's genes are matched to them by orthology.
Only part of this genome's gene assignments is listed here. (part 1 of 2)

Reaction sequence 1
(1) Cob(II)yrinate a,c diamide => Adenosyl cobyrinate a,c diamide. 2 ATP + 2 Cob(II)yrinate a,c diamide + [Reduced NADPH---hemoprotein reductase] <=> 2 Triphosphate + 2 Adenosyl cobyrinate a,c diamide + [Oxidized NADPH---hemoprotein reductase] (R12184, EC 2.5.1.17). Catalysed by cob(I)alamin adenosyltransferase: DRB89_01440; cob(I)alamin adenosyltransferase: cobO (DRB89_35005).
(2) Adenosyl cobyrinate a,c diamide => Adenosyl cobyrinate hexaamide. Adenosyl cobyrinate a,c diamide + 4 L-Glutamine + 4 ATP + 4 H2O <=> Adenosyl cobyrinate hexaamide + 4 L-Glutamate + 4 Orthophosphate + 4 ADP (R05225, EC 6.3.5.10). Catalysed by adenosylcobyric acid synthase: DRB89_30035.
(3) Adenosyl cobyrinate hexaamide => Adenosyl cobinamide. ATP + Adenosyl cobyrinate hexaamide + (R)-1-Aminopropan-2-ol <=> ADP + Orthophosphate + Adenosyl cobinamide (R07302, EC 6.3.1.10). Catalysed by adenosylcobinamide-phosphate synthase: DRB89_30030.
(4) Adenosyl cobinamide => Adenosyl cobinamide phosphate. Adenosyl cobinamide + ATP <=> Adenosyl cobinamide phosphate + ADP (R05221, EC 2.7.1.156). Catalysed by adenosylcobinamide kinase / adenosylcobinamide-phosphate guanylyltransferase: DRB89_10570. Alternatively: Adenosyl cobinamide + GTP <=> Adenosyl cobinamide phosphate + GDP (R06558, EC 2.7.1.156). Catalysed by adenosylcobinamide kinase / adenosylcobinamide-phosphate guanylyltransferase: DRB89_10570.
Alternative to steps 3-4: Adenosyl cobyrinate hexaamide => Adenosyl cobinamide phosphate. Adenosyl cobyrinate hexaamide + D-1-Aminopropan-2-ol O-phosphate + ATP <=> Adenosyl cobinamide phosphate + ADP + Orthophosphate (R06529, EC 6.3.1.10). Catalysed by adenosylcobinamide-phosphate synthase: DRB89_30030.
(5) Adenosyl cobinamide phosphate => Adenosine-GDP-cobinamide. Adenosyl cobinamide phosphate + GTP <=> Adenosine-GDP-cobinamide + Diphosphate (R05222, EC 2.7.7.62). Catalysed by adenosylcobinamide kinase / adenosylcobinamide-phosphate guanylyltransferase: DRB89_10570.
(6) New starting compound: Dimethylbenzimidazole => N1-(5-Phospho-alpha-D-ribosyl)-5,6-dimethylbenzimidazole. Nicotinate D-ribonucleotide + Dimethylbenzimidazole <=> Nicotinate + N1-(5-Phospho-alpha-D-ribosyl)-5,6-dimethylbenzimidazole + H+ (R04148, EC 2.4.2.21). Catalysed by nicotinate-nucleotide--dimethylbenzimidazole phosphoribosyltransferase: cobT (DRB89_10575).
(7) N1-(5-Phospho-alpha-D-ribosyl)-5,6-dimethylbenzimidazole => alpha-Ribazole. N1-(5-Phospho-alpha-D-ribosyl)-5,6-dimethylbenzimidazole + H2O <=> alpha-Ribazole + Orthophosphate (R04594, EC 3.1.3.73). Catalysed by ribonuclease H / adenosylcobalamin/alpha-ribazole phosphatase: DRB89_27405.
(8) Adenosine-GDP-cobinamide + alpha-Ribazole => Cobamide coenzyme. Cobamide coenzyme + GMP <=> Adenosine-GDP-cobinamide + alpha-Ribazole (R05223, EC 2.7.8.26). Catalysed by adenosylcobinamide-GDP ribazoletransferase: DRB89_02275.

Reaction sequence 2
(1) GTP => 2,5-Diamino-6-(5-phospho-D-ribosylamino)pyrimidin-4(3H)-one. GTP + 4 H2O <=> Formate + 2,5-Diamino-6-(5-phospho-D-ribosylamino)pyrimidin-4(3H)-one + 2 Orthophosphate (R00425, EC 3.5.4.25). Catalysed by GTP cyclohydrolase II: DRB89_04280; 3,4-dihydroxy 2-butanone 4-phosphate synthase / GTP cyclohydrolase II: DRB89_14820.
(2) 2,5-Diamino-6-(5-phospho-D-ribosylamino)pyrimidin-4(3H)-one => 5-Amino-6-(5'-phosphoribosylamino)uracil. 2,5-Diamino-6-(5-phospho-D-ribosylamino)pyrimidin-4(3H)-one + H2O <=> 5-Amino-6-(5'-phosphoribosylamino)uracil + Ammonia (R03459, EC 3.5.4.26). Catalysed by diaminohydroxyphosphoribosylaminopyrimidine deaminase / 5-amino-6-(5-phosphoribosylamino)uracil reductase: ribD (DRB89_14835).
(3) 5-Amino-6-(5'-phosphoribosylamino)uracil => 5-Amino-6-(5'-phospho-D-ribitylamino)uracil. 5-Amino-6-(5'-phospho-D-ribitylamino)uracil + NADP+ <=> 5-Amino-6-(5'-phosphoribosylamino)uracil + NADPH + H+ (R03458, EC 1.1.1.193). Catalysed by diaminohydroxyphosphoribosylaminopyrimidine deaminase / 5-amino-6-(5-phosphoribosylamino)uracil reductase: ribD.
(4) 5-Amino-6-(5'-phospho-D-ribitylamino)uracil => 5-Amino-6-(1-D-ribitylamino)uracil. 5-Amino-6-(5'-phospho-D-ribitylamino)uracil + H2O <=> 5-Amino-6-(1-D-ribitylamino)uracil + Orthophosphate (R07280, EC 3.1.3.104). Catalysed by FMN hydrolase / 5-amino-6-(5-phospho-D-ribitylamino)uracil phosphatase: DRB89_25895.
(5) New starting compound: D-Ribulose 5-phosphate => L-3,4-Dihydroxybutan-2-one 4-phosphate. D-Ribulose 5-phosphate <=> L-3,4-Dihydroxybutan-2-one 4-phosphate + Formate (R07281, EC 4.1.99.12). Catalysed by 3,4-dihydroxy 2-butanone 4-phosphate synthase / GTP cyclohydrolase II: DRB89_14820.
(6) 5-Amino-6-(1-D-ribitylamino)uracil + L-3,4-Dihydroxybutan-2-one 4-phosphate => 6,7-Dimethyl-8-(D-ribityl)lumazine. 5-Amino-6-(1-D-ribitylamino)uracil + L-3,4-Dihydroxybutan-2-one 4-phosphate <=> 6,7-Dimethyl-8-(D-ribityl)lumazine + 2 H2O + Orthophosphate (R04457, EC 2.5.1.78). Catalysed by 6,7-dimethyl-8-ribityllumazine synthase: DRB89_14815.
(7) 6,7-Dimethyl-8-(D-ribityl)lumazine => Riboflavin. 2 6,7-Dimethyl-8-(D-ribityl)lumazine <=> Riboflavin + 5-Amino-6-(1-D-ribitylamino)uracil (R00066, EC 2.5.1.9). Catalysed by riboflavin synthase: DRB89_14830.
(8) Riboflavin => FMN. ATP + Riboflavin <=> ADP + FMN (R00549, EC 2.7.1.26). Catalysed by riboflavin kinase / FMN adenylyltransferase: DRB89_29415.
(9) FMN => FAD. ATP + FMN <=> Diphosphate + FAD (R00161, EC 2.7.7.2). Catalysed by riboflavin kinase / FMN adenylyltransferase: DRB89_29415.

Reaction sequence 3
(1) L-Glutamyl-tRNA(Glu) => (S)-4-Amino-5-oxopentanoate. L-Glutamyl-tRNA(Glu) + NADPH + H+ <=> (S)-4-Amino-5-oxopentanoate + tRNA(Glu) + NADP+ (R04109, EC 1.2.1.70). Catalysed by glutamyl-tRNA reductase: DRB89_26520.
(2) (S)-4-Amino-5-oxopentanoate => 5-Aminolevulinate. 5-Aminolevulinate <=> (S)-4-Amino-5-oxopentanoate (R02272, EC 5.4.3.8). Catalysed by glutamate-1-semialdehyde 2,1-aminomutase: hemL (DRB89_09620).
(3) 5-Aminolevulinate => Porphobilinogen. 2 5-Aminolevulinate <=> Porphobilinogen + 2 H2O (R00036, EC 4.2.1.24). Catalysed by porphobilinogen synthase: DRB89_26550.
(4) Porphobilinogen => Hydroxymethylbilane. 4 Porphobilinogen + H2O <=> Hydroxymethylbilane + 4 Ammonia (R00084, EC 2.5.1.61). Catalysed by hydroxymethylbilane synthase: DRB89_26525.
(5) Hydroxymethylbilane => Uroporphyrinogen III. Hydroxymethylbilane <=> Uroporphyrinogen III + H2O (R03165, EC 4.2.1.75). Catalysed by uroporphyrinogen-III synthase: DRB89_38785; uroporphyrinogen III methyltransferase / synthase: DRB89_26530.
(6) Uroporphyrinogen III => Coproporphyrinogen III. Uroporphyrinogen III <=> Coproporphyrinogen III + 4 CO2 (R03197, EC 4.1.1.37). Catalysed by uroporphyrinogen decarboxylase: DRB89_03490.
(7) Coproporphyrinogen III => Coproporphyrin III. Coproporphyrinogen III + 3 Oxygen <=> Coproporphyrin III + 3 Hydrogen peroxide (R04178, EC 1.3.3.15). Catalysed by protoporphyrinogen/coproporphyrinogen III oxidase: hemG (DRB89_03475), DRB89_06130.
(8) Coproporphyrin III => Fe-coproporphyrin III. Fe-coproporphyrin III + 2 H+ <=> Coproporphyrin III + Fe2+ (R11329, EC 4.99.1.9). Catalysed by protoporphyrin/coproporphyrin ferrochelatase: DRB89_29165.
(9) Fe-coproporphyrin III => Heme. Fe-coproporphyrin III + 2 Hydrogen peroxide <=> Heme + 2 CO2 + 4 H2O (R11522, EC 1.3.98.5). Catalysed by hydrogen peroxide-dependent heme synthase: DRB89_03470.

Reaction sequence 4
(1) L-Glutamyl-tRNA(Glu) => (S)-4-Amino-5-oxopentanoate. Reaction R04109 (DRB89_26520), as in step 1 of reaction sequence 3.
(2) (S)-4-Amino-5-oxopentanoate => 5-Aminolevulinate. Reaction R02272 (hemL), as in step 2 of reaction sequence 3.
(3) 5-Aminolevulinate => Porphobilinogen. Reaction R00036 (DRB89_26550), as in step 3 of reaction sequence 3.
(4) Porphobilinogen => Hydroxymethylbilane. Reaction R00084 (DRB89_26525), as in step 4 of reaction sequence 3.
(5) Hydroxymethylbilane => Uroporphyrinogen III. Reaction R03165 (DRB89_38785, DRB89_26530), as in step 5 of reaction sequence 3.
(6) Uroporphyrinogen III => Precorrin 2. 2 S-Adenosyl-L-methionine + Uroporphyrinogen III <=> 2 S-Adenosyl-L-homocysteine + Precorrin 2 (R03194, EC 2.1.1.107). Catalysed by uroporphyrin-III C-methyltransferase / precorrin-2 dehydrogenase / sirohydrochlorin ferrochelatase: cobA (DRB89_18520); uroporphyrinogen III methyltransferase / synthase: DRB89_26530.
(7) Precorrin 2 => Sirohydrochlorin. Precorrin 2 + NAD+ <=> Sirohydrochlorin + NADH + H+ (R03947, EC 1.3.1.76). Catalysed by uroporphyrin-III C-methyltransferase / precorrin-2 dehydrogenase / sirohydrochlorin ferrochelatase: cobA.
(8) Sirohydrochlorin => Siroheme. Siroheme + 2 H+ <=> Fe2+ + Sirohydrochlorin (R02864, EC 4.99.1.4). Catalysed by uroporphyrin-III C-methyltransferase / precorrin-2 dehydrogenase / sirohydrochlorin ferrochelatase: cobA.

Reaction sequence 5 (genes listed for only part of it)
(1) GTP => Formamidopyrimidine nucleoside triphosphate. GTP + H2O <=> Formamidopyrimidine nucleoside triphosphate (R00428, EC 3.5.4.16). Catalysed by GTP cyclohydrolase IA: folE (DRB89_15125).
(2) Formamidopyrimidine nucleoside triphosphate => 2,5-Diaminopyrimidine nucleoside triphosphate. Formamidopyrimidine nucleoside triphosphate + H2O <=> 2,5-Diaminopyrimidine nucleoside triphosphate + Formate (R05046, EC 3.5.4.16). Catalysed by GTP cyclohydrolase IA: folE.
(3) 2,5-Diaminopyrimidine nucleoside triphosphate <=> 2,5-Diamino-6-(5'-triphosphoryl-3',4'-trihydroxy-2'-oxopentyl)-amino-4-oxopyrimidine (R05048, EC 3.5.4.16). Catalysed by GTP cyclohydrolase IA: folE.
(4) 2,5-Diamino-6-(5'-triphosphoryl-3',4'-trihydroxy-2'-oxopentyl)-amino-4-oxopyrimidine => 7,8-Dihydroneopterin 3'-triphosphate. 7,8-Dihydroneopterin 3'-triphosphate + H2O <=> 2,5-Diamino-6-(5'-triphosphoryl-3',4'-trihydroxy-2'-oxopentyl)-amino-4-oxopyrimidine (R04639, EC 3.5.4.16). Catalysed by GTP cyclohydrolase IA: folE.
(5) 7,8-Dihydroneopterin 3'-triphosphate => Dihydroneopterin phosphate. Reaction R04638.
(6) Dihydroneopterin phosphate => 7,8-Dihydroneopterin. Reaction R04621.
Alternative to steps 5-6: 7,8-Dihydroneopterin 3'-triphosphate => 7,8-Dihydroneopterin. 7,8-Dihydroneopterin 3'-triphosphate + 3 H2O <=> 7,8-Dihydroneopterin + 3 Orthophosphate (R04620, EC 3.1.3.1). Catalysed by alkaline phosphatase D: DRB89_11685, DRB89_30120.
(7) 7,8-Dihydroneopterin => 6-(Hydroxymethyl)-7,8-dihydropterin. 7,8-Dihydroneopterin <=> Glycolaldehyde + 6-(Hydroxymethyl)-7,8-dihydropterin (R03504, EC 4.1.2.25). Catalysed by 7,8-dihydroneopterin aldolase/epimerase/oxygenase: folB (DRB89_15105).
(8) 6-(Hydroxymethyl)-7,8-dihydropterin => 6-Hydroxymethyl-7,8-dihydropterin diphosphate. ATP + 6-(Hydroxymethyl)-7,8-dihydropterin <=> AMP + 6-Hydroxymethyl-7,8-dihydropterin diphosphate (R03503, EC 2.7.6.3). Catalysed by 2-amino-4-hydroxy-6-hydroxymethyldihydropteridine diphosphokinase: folK (DRB89_15110).
(9) From the product of step 7: 6-(Hydroxymethyl)-7,8-dihydropterin => Dihydropteroate. 6-(Hydroxymethyl)-7,8-dihydropterin + 4-Aminobenzoate <=> Dihydropteroate + H2O (R03066, EC 2.5.1.15). Catalysed by dihydropteroate synthase: folP (DRB89_07775), folP (DRB89_15095).
(10) From the product of step 8: 6-Hydroxymethyl-7,8-dihydropterin diphosphate => Dihydropteroate. 6-Hydroxymethyl-7,8-dihydropterin diphosphate + 4-Aminobenzoate <=> Diphosphate + Dihydropteroate (R03067, EC 2.5.1.15). Catalysed by dihydropteroate synthase: folP.
(11) Dihydropteroate => Dihydrofolate. ATP + Dihydropteroate + L-Glutamate <=> ADP + Orthophosphate + Dihydrofolate (R02237, EC 6.3.2.12, 6.3.2.17). Catalysed by dihydrofolate synthase / folylpolyglutamate synthase: DRB89_03090.
(12) Dihydrofolate <=> Tetrahydrofolate. Tetrahydrofolate + NAD+ <=> Dihydrofolate + NADH + H+ (R00936, EC 1.5.1.3). Catalysed by dihydrofolate reductase: DRB89_34560. Alternatively: Tetrahydrofolate + NADP+ <=> Dihydrofolate + NADPH + H+ (R00939, EC 1.5.1.3). Catalysed by dihydrofolate reductase: DRB89_34560.

Reaction sequence 6
(1) L-Aspartate => Iminoaspartate. L-Aspartate + Oxygen <=> Iminoaspartate + Hydrogen peroxide (R00481, EC 1.4.3.16). Catalysed by L-aspartate oxidase: DRB89_14065.
(2) Iminoaspartate => Quinolinate. Quinolinate + 2 H2O + Orthophosphate <=> Iminoaspartate + Glycerone phosphate (R04292, EC 2.5.1.72). Catalysed by quinolinate synthase: DRB89_02295.
(3) Quinolinate => Nicotinate D-ribonucleotide. Nicotinate D-ribonucleotide + Diphosphate + CO2 <=> Quinolinate + 5-Phospho-alpha-D-ribose 1-diphosphate (R03348, EC 2.4.2.19). Catalysed by nicotinate-nucleotide pyrophosphorylase (carboxylating): DRB89_14060.
(4) Nicotinate D-ribonucleotide => Deamino-NAD+. ATP + Nicotinate D-ribonucleotide <=> Diphosphate + Deamino-NAD+ (R03005, EC 2.7.7.18). Catalysed by nicotinate-nucleotide adenylyltransferase: DRB89_03230.
(5) Deamino-NAD+ => NAD+. ATP + Deamino-NAD+ + Ammonia <=> AMP + Diphosphate + NAD+ (R00189, EC 6.3.1.5). Catalysed by NAD+ synthase: DRB89_17060. Alternatively: ATP + Deamino-NAD+ + L-Glutamine + H2O <=> AMP + Diphosphate + NAD+ + L-Glutamate (R00257, EC 6.3.5.1). Catalysed by NAD+ synthase (glutamine-hydrolysing): DRB89_33635.

Reaction sequence 7
(1) Chorismate => 3-[(1-Carboxyvinyl)oxy]benzoate. Chorismate <=> 3-[(1-Carboxyvinyl)oxy]benzoate + H2O (R10666, EC 4.2.1.151). Catalysed by chorismate dehydratase: DRB89_36970.
(2) 3-[(1-Carboxyvinyl)oxy]benzoate => 6-Amino-6-deoxyfutalosine. S-Adenosyl-L-methionine + 3-[(1-Carboxyvinyl)oxy]benzoate + H2O <=> 6-Amino-6-deoxyfutalosine + L-Methionine + HCO3- (R10667, EC 2.5.1.120). Catalysed by aminodeoxyfutalosine synthase: DRB89_09720.
(3) 6-Amino-6-deoxyfutalosine => Futalosine. 6-Amino-6-deoxyfutalosine + H2O <=> Futalosine + Ammonia (R10695, EC 3.5.4.40). Catalysed by aminodeoxyfutalosine deaminase: DRB89_06700.
(4) Futalosine => Dehypoxanthine futalosine. Futalosine + H2O <=> Dehypoxanthine futalosine + Hypoxanthine (R08587, EC 3.2.2.26). Catalysed by futalosine hydrolase: DRB89_30935.
(5) Dehypoxanthine futalosine => Cyclic dehypoxanthine futalosine. Dehypoxanthine futalosine + S-Adenosyl-L-methionine <=> Cyclic dehypoxanthine futalosine + 5'-Deoxyadenosine + L-Methionine (R08588, EC 1.21.98.1). Catalysed by cyclic dehypoxanthinyl futalosine synthase: mqnC (DRB89_13465).
(6) Cyclic dehypoxanthine futalosine => 1,4-Dihydroxy-6-naphthoate. Cyclic dehypoxanthine futalosine <=> 1,4-Dihydroxy-6-naphthoate + Glycerone (R08589, EC 4.1.99.29). Catalysed by 5,8-dihydroxy-2-naphthoate synthase: DRB89_30930.

Reaction sequence 8
(1) UMP <=> UDP. ATP + UMP <=> ADP + UDP (R00158, EC 2.7.4.22). Catalysed by uridylate kinase: DRB89_29645.
(2) UDP <=> UTP. ATP + UDP <=> ADP + UTP (R00156, EC 2.7.4.6). Catalysed by nucleoside-diphosphate kinase: DRB89_03100.
(3) UTP => CTP. ATP + UTP + Ammonia <=> ADP + Orthophosphate + CTP (R00571, EC 6.3.4.2). Catalysed by CTP synthase: DRB89_25740. Alternatively: ATP + UTP + L-Glutamine + H2O <=> ADP + Orthophosphate + CTP + L-Glutamate (R00573, EC 6.3.4.2). Catalysed by CTP synthase: DRB89_25740.
(4) CTP <=> CDP. ATP + CDP <=> ADP + CTP (R00570, EC 2.7.4.6). Catalysed by nucleoside-diphosphate kinase: DRB89_03100.

Reaction sequence 9
(1) L-Valine <=> 3-Methyl-2-oxobutanoic acid. L-Valine + 2-Oxoglutarate <=> 3-Methyl-2-oxobutanoic acid + L-Glutamate (R01214, EC 2.6.1.42). Catalysed by branched-chain amino acid aminotransferase: DRB89_05440, DRB89_18460, DRB89_24790.
(2) 3-Methyl-2-oxobutanoic acid => 2-Dehydropantoate. 5,10-Methylenetetrahydrofolate + 3-Methyl-2-oxobutanoic acid + H2O <=> Tetrahydrofolate + 2-Dehydropantoate (R01226, EC 2.1.2.11). Catalysed by 3-methyl-2-oxobutanoate hydroxymethyltransferase: panB (DRB89_33645).
(3) 2-Dehydropantoate => (R)-Pantoate. (R)-Pantoate + NADP+ <=> 2-Dehydropantoate + NADPH + H+ (R02472, EC 1.1.1.169). Catalysed by 2-dehydropantoate 2-reductase: DRB89_07735.
(4) New starting compound: L-Aspartate => beta-Alanine. L-Aspartate <=> beta-Alanine + CO2 (R00489, EC 4.1.1.11). Catalysed by aspartate 1-decarboxylase: DRB89_05930.
(5) (R)-Pantoate + beta-Alanine => Pantothenate. ATP + (R)-Pantoate + beta-Alanine <=> AMP + Diphosphate + Pantothenate (R02473, EC 6.3.2.1). Catalysed by pantoate--beta-alanine ligase: DRB89_14070.

Reaction sequence 10
(1) Pantothenate => D-4'-Phosphopantothenate. ATP + Pantothenate <=> ADP + D-4'-Phosphopantothenate (R03018, EC 2.7.1.33). Catalysed by type I pantothenate kinase: DRB89_08625; type III pantothenate kinase: DRB89_14055.
(2) D-4'-Phosphopantothenate => (R)-4'-Phosphopantothenoyl-L-cysteine. CTP + D-4'-Phosphopantothenate + L-Cysteine <=> CMP + Diphosphate + (R)-4'-Phosphopantothenoyl-L-cysteine (R04231, EC 6.3.2.5). Catalysed by phosphopantothenoylcysteine decarboxylase / phosphopantothenate---cysteine ligase: coaBC (DRB89_35055).
(3) (R)-4'-Phosphopantothenoyl-L-cysteine => Pantetheine 4'-phosphate. (R)-4'-Phosphopantothenoyl-L-cysteine <=> Pantetheine 4'-phosphate + CO2 (R03269, EC 4.1.1.36). Catalysed by phosphopantothenoylcysteine decarboxylase / phosphopantothenate---cysteine ligase: coaBC.
(4) Pantetheine 4'-phosphate => Dephospho-CoA. ATP + Pantetheine 4'-phosphate <=> Diphosphate + Dephospho-CoA (R03035, EC 2.7.7.3). Catalysed by pantetheine-phosphate adenylyltransferase: DRB89_32290.
(5) Dephospho-CoA => CoA. ATP + Dephospho-CoA <=> ADP + CoA (R00130, EC 2.7.1.24). Catalysed by dephospho-CoA kinase: DRB89_27035.

Reaction sequence 11
(1) Pimeloyl-[acyl-carrier protein] => 8-Amino-7-oxononanoate. Pimeloyl-[acyl-carrier protein] + L-Alanine <=> 8-Amino-7-oxononanoate + Acyl-carrier protein + CO2 (R10124, EC 2.3.1.47). Catalysed by 8-amino-7-oxononanoate synthase: DRB89_11595.
(2) New starting compound: Pimeloyl-CoA => 8-Amino-7-oxononanoate. Pimeloyl-CoA + L-Alanine <=> 8-Amino-7-oxononanoate + CoA + CO2 (R03210, EC 2.3.1.47). Catalysed by 8-amino-7-oxononanoate synthase: DRB89_11595.
(3) 8-Amino-7-oxononanoate => 7,8-Diaminononanoate. S-Adenosyl-L-methionine + 8-Amino-7-oxononanoate <=> S-Adenosyl-4-methylthio-2-oxobutanoate + 7,8-Diaminononanoate (R03231, EC 2.6.1.62). Catalysed by adenosylmethionine---8-amino-7-oxononanoate aminotransferase: DRB89_11605.
(4) 7,8-Diaminononanoate => Dethiobiotin. ATP + 7,8-Diaminononanoate + CO2 <=> ADP + Orthophosphate + Dethiobiotin (R03182, EC 6.3.3.3). Catalysed by dethiobiotin synthetase: DRB89_11610.
(5) Dethiobiotin => Biotin. Dethiobiotin + Sulfur donor + 2 S-Adenosyl-L-methionine + 2 e- + 2 H+ <=> Biotin + 2 L-Methionine + 2 5'-Deoxyadenosine (R01078, EC 2.8.1.6). Catalysed by biotin synthase: DRB89_11600.

Reaction sequence 12
(1) IMP => N6-(1,2-Dicarboxyethyl)-AMP. GTP + IMP + L-Aspartate <=> GDP + Orthophosphate + N6-(1,2-Dicarboxyethyl)-AMP (R01135, EC 6.3.4.4). Catalysed by adenylosuccinate synthase: DRB89_03755.
(2) N6-(1,2-Dicarboxyethyl)-AMP => AMP. N6-(1,2-Dicarboxyethyl)-AMP <=> Fumarate + AMP (R01083, EC 4.3.2.2). Catalysed by adenylosuccinate lyase: DRB89_11635.
(3) AMP => ADP. ATP + AMP <=> 2 ADP (R00127, EC 2.7.4.3). Catalysed by adenylate kinase: DRB89_08705.
(4) ADP => ATP. ATP + NDP <=> ADP + Nucleoside triphosphate (R00331, EC 2.7.4.6). Catalysed by nucleoside-diphosphate kinase: DRB89_03100.

Reaction sequence 13
(1) Octanoyl-[acp] => [Lipoyl-carrier protein E2]-N6-octanoyl-L-lysine. Octanoyl-[acp] + Lipoyl-carrier protein E2 <=> [Lipoyl-carrier protein E2]-N6-octanoyl-L-lysine + Acyl-carrier protein (R12427, EC 2.3.1.181). Catalysed by lipoyl(octanoyl) transferase: DRB89_10690.
(2) [Lipoyl-carrier protein E2]-N6-octanoyl-L-lysine => Enzyme N6-(dihydrolipoyl)lysine. [Lipoyl-carrier protein E2]-N6-octanoyl-L-lysine + [Fe-S] cluster scaffold protein carrying a [4Fe-4S]2+ cluster + 2 S-Adenosyl-L-methionine + 2 Reduced [2Fe-2S] ferredoxin + 8 H+ <=> Enzyme N6-(dihydrolipoyl)lysine + [Fe-S] cluster scaffold protein + 2 Hydrogen sulfide + 4 Fe2+ + 2 L-Methionine + 2 5'-Deoxyadenosine + 2 Oxidized [2Fe-2S] ferredoxin (R12423, EC 2.8.1.8). Catalysed by lipoyl synthase: lipA (DRB89_10685).
(3) From the substrate of step 1: Octanoyl-[acp] => [Glycine cleavage system H]-N6-octanoyl-L-lysine. Octanoyl-[acp] + Glycine cleavage system H <=> [Glycine cleavage system H]-N6-octanoyl-L-lysine + Acyl-carrier protein (R12428, EC 2.3.1.181). Catalysed by lipoyl(octanoyl) transferase: DRB89_10690.
(4) [Glycine cleavage system H]-N6-octanoyl-L-lysine => Dihydrolipoylprotein. [Glycine cleavage system H]-N6-octanoyl-L-lysine + [Fe-S] cluster scaffold protein carrying a [4Fe-4S]2+ cluster + 2 S-Adenosyl-L-methionine + 2 Reduced [2Fe-2S] ferredoxin + 8 H+ <=> Dihydrolipoylprotein + [Fe-S] cluster scaffold protein + 2 Hydrogen sulfide + 4 Fe2+ + 2 L-Methionine + 2 5'-Deoxyadenosine + 2 Oxidized [2Fe-2S] ferredoxin (R12424, EC 2.8.1.8). Catalysed by lipoyl synthase: lipA.

Reaction sequence 14
(1) Uroporphyrinogen III => Precorrin 2. Reaction R03194 (cobA, DRB89_26530), as in step 6 of reaction sequence 4.
(2) Precorrin 2 => Precorrin 3A. S-Adenosyl-L-methionine + Precorrin 2 <=> S-Adenosyl-L-homocysteine + Precorrin 3A + H+ (R03948, EC 2.1.1.130). Catalysed by precorrin-2 C20-methyltransferase / precorrin-3B C17-methyltransferase: DRB89_28045.
(3) Precorrin 3A => Precorrin 3B. Precorrin 3A + Oxygen + NADH + H+ <=> Precorrin 3B + NAD+ + H2O (R05217, EC 1.14.13.83). Catalysed by precorrin-3B synthase: cobG (DRB89_28035).
(4) Precorrin 3B => Precorrin 4. S-Adenosyl-L-methionine + Precorrin 3B <=> S-Adenosyl-L-homocysteine + Precorrin 4 (R05180, EC 2.1.1.131). Catalysed by precorrin-2 C20-methyltransferase / precorrin-3B C17-methyltransferase: DRB89_28045.
(5) Precorrin 4 => Precorrin 5. S-Adenosyl-L-methionine + Precorrin 4 <=> S-Adenosyl-L-homocysteine + Precorrin 5 (R05181, EC 2.1.1.133). Catalysed by precorrin-4/cobalt-precorrin-4 C11-methyltransferase: cobM (DRB89_34015).
(6) Precorrin 5 => Precorrin 6X. Precorrin 6X + Acetate + S-Adenosyl-L-homocysteine <=> Precorrin 5 + S-Adenosyl-L-methionine + H2O (R05219, EC 2.1.1.152). Catalysed by precorrin-6A synthase: DRB89_20715.
(7) Precorrin 6X => Precorrin 6Y. Precorrin 6Y + NADP+ <=> Precorrin 6X + NADPH + H+ (R05150, EC 1.3.1.54). Catalysed by precorrin-6A/cobalt-precorrin-6A reductase: DRB89_34010.
(8) Precorrin 6Y => Precorrin 8X. 2 S-Adenosyl-L-methionine + Precorrin 6Y <=> 2 S-Adenosyl-L-homocysteine + Precorrin 8X + CO2 (R05149, EC 2.1.1.132). Catalysed by precorrin-6B C5,15-methyltransferase / cobalt-precorrin-6B C5,C15-methyltransferase: DRB89_34020, cbiE (DRB89_41700).
(9) Precorrin 8X <=> Hydrogenobyrinate (R05177, EC 5.4.99.61). Catalysed by precorrin-8X/cobalt-precorrin-8 methylmutase: DRB89_28040.
(10) Hydrogenobyrinate => Hydrogenobyrinate a,c diamide. Hydrogenobyrinate + 2 L-Glutamine + 2 ATP + 2 H2O <=> Hydrogenobyrinate a,c diamide + 2 Orthophosphate + 2 L-Glutamate + 2 ADP (R05224, EC 6.3.5.9). Catalysed by cobyrinic acid a,c-diamide synthase: DRB89_35010.
(11) Hydrogenobyrinate a,c diamide => Cob(II)yrinate a,c diamide. Hydrogenobyrinate a,c diamide + Cobalt ion + ATP + H2O <=> Cob(II)yrinate a,c diamide + Orthophosphate + ADP + H+ (R05227, EC 6.6.1.2). Catalysed by cobaltochelatase CobN: DRB89_28025.

Reaction sequence 15
(1) L-Glutamate => L-Glutamyl-tRNA(Glu). tRNA(Glu) + L-Glutamate + ATP <=> L-Glutamyl-tRNA(Glu) + Diphosphate + AMP (R05578, EC 6.1.1.17). Catalysed by glutamyl-tRNA synthetase: DRB89_23205.

The pathway described above: Biosynthesis of cofactors - Streptomyces sp. ICC4
KEGG pathway stic01240
Class: Pathway map
